One subsystem of SRR9220324.asm1 (Gibbons-Lab/2021_microbiome_course_data), a genome-scale metabolic model of an organism or community that the file does not name: 11 reactions and 15 genes.
The model file names no subsystems; reactions are grouped by the subsystem or pathway that their identifiers have in BiGG, VMH, KEGG or MetaCyc, so a group may be only a fragment of its pathway.

1. ATP synthase (four protons for one ATP) (periplasm), EC 3.6.3.14
   ADP [cytosol] + 4 H+ [periplasm] + Phosphate [cytosol] <-> ATP [cytosol] + H2O [cytosol] + 3 H+ [cytosol]
   Genes: k141_174_77 and k141_174_78 and k141_174_79

2. Calcium transport via ABC system, EC 3.6.3.8
   ATP [cytosol] + Calcium [extracellular space] + H2O [cytosol] -> ADP [cytosol] + Calcium [cytosol] + H+ [cytosol] + Phosphate [cytosol]
   Genes: k141_243_2

3. NADPH Quinone Reductase (Menaquinone-8)
   H+ + Menaquinone 8 + NADPH -> Menaquinol 8 + NADP+  (cytosol)
   Genes: k141_263_83

4. NAD transhydrogenase, EC 1.6.1.1, 1.6.1.2, 1.6.1.3
   NAD+ + NADPH -> NADH + NADP+  (cytosol)
   Genes: k141_263_51 or (k141_263_51 and k141_263_53) or (k141_263_51 and k141_263_52 and k141_263_53)

5. Polyphosphate kinase
   ATP + Phosphate -> ADP + Diphosphate  (cytosol)
   Genes: k141_240_131 or k141_245_186

6. Polyphosphate kinase
   ATP + Diphosphate -> ADP + Inorganic triphosphate  (cytosol)
   Genes: k141_240_131 or k141_245_186

7. Succinate dehyrdogenase
   FADH2 + Ubiquinone-8 -> FAD + Ubiquinol-8  (cytosol)
   Genes: k141_240_141 and k141_240_142

8. Succinate dehydrogenase (irreversible)
   Ubiquinone-8 + Succinate -> Fumarate + Ubiquinol-8  (cytosol)
   Genes: k141_240_142 or (k141_240_141 and k141_240_142)

9. Tetrathionate Dehydrogenase ubiquinone 8  periplasm
   Ubiquinol-8 [cytosol] + Tetrathionate [periplasm] -> 2 H+ [periplasm] + Ubiquinone-8 [cytosol] + 2 Thiosulfate [periplasm]

10. NAD(P) transhydrogenase (periplasm), EC 1.6.1.1
   2 H+ [periplasm] + NADH [cytosol] + NADP+ [cytosol] -> 2 H+ [cytosol] + NAD+ [cytosol] + NADPH [cytosol]
   Genes: k141_263_51 and k141_263_53

11. Thioredoxin reductase (NADPH), EC 1.6.4.5, 1.8.1.9
   H+ + NADPH + Oxidized thioredoxin -> NADP+ + Reduced thioredoxin  (cytosol)
   Genes: k141_180_6 or k141_243_45 or k141_245_26 or (k141_180_6 and k141_245_26)

Subsystem: Oxidative Phosphorylation